One subsystem of scoGEM, a genome-scale metabolic model of Streptomyces coelicolor A3(2): 1 reaction.
The model file names no subsystems; reactions are grouped by the subsystem or pathway that their identifiers have in BiGG, VMH, KEGG or MetaCyc, so a group may be only a fragment of its pathway.

reaction | equation | compartment | EC | gene rule | PMID
Methanol reversible transport via diffusion | Methanol [extracellular] <=> Methanol [cytoplasm] | several | - | none (spontaneous) | -

Subsystem: Transport, Endoplasmic Reticular